166488Maize_C4GEM_vs1.0 (rtsantos3/RiceMM): Biotin metabolism
Organism: an organism or community that the file does not name
4 reactions.
The model file names no subsystems; reactions are grouped by the subsystem or pathway that their identifiers have in BiGG, VMH, KEGG or MetaCyc, so a group may be only a fragment of its pathway.

1. aminotransferase class-III family
   S-Adenosyl-L-methionine + 8-Amino-7-oxononanoate -> S-Adenosyl-4-methylthio-2-oxobutanoate + 7,8-Diaminononanoate  (cytosol )

2. dethiobiotin synthetase
   ATP_c + 7,8-Diaminononanoate + CO2_c -> ADP_c + Orthophosphate_c + Dethiobiotin  (cytosol )

3. biotin synthase (BioB) (BIO2)
   Dethiobiotin + Sulfur -> Biotin  (cytosol )

4. ubiquitin thiolesterase otubain-like protein
   Holo-[carboxylase] -> N6-D-Biotinyl-L-lysine + Peptide  (cytosol )